# Valine, leucine and isoleucine degradation - Shigella flexneri 8401 (serotype 5b)
KEGG pathway sfv00280
Organism: Shigella flexneri 8401 (serotype 5b) (Prokaryotes > Bacteria > Enterobacteria > Shigella)
Projected from a reference pathway through KEGG orthologs, so not all of it need apply to this organism.
Class: Metabolism > Amino acid metabolism

Reactions:
- L-Leucine <=> 4-Methyl-2-oxopentanoate. L-Leucine + 2-Oxoglutarate <=> 4-Methyl-2-oxopentanoate + L-Glutamate (R01090, EC 2.6.1.42). Catalysed by branched-chain amino acid aminotransferase: ilvE (SFV_3732).
- Enzyme N6-(dihydrolipoyl)lysine => Enzyme N6-(lipoyl)lysine. Enzyme N6-(dihydrolipoyl)lysine + NAD+ <=> Enzyme N6-(lipoyl)lysine + NADH + H+ (R07618, EC 1.8.1.4). Catalysed by dihydrolipoyl dehydrogenase: lpdA (SFV_0107).
- (R)-Methylmalonyl-CoA <=> Succinyl-CoA (R00833, EC 5.4.99.2). Catalysed by methylmalonyl-CoA mutase: sbm (SFV_2963).
- 2-Methylbut-2-enoyl-CoA => (2S,3S)-3-Hydroxy-2-methylbutanoyl-CoA. (2S,3S)-3-Hydroxy-2-methylbutanoyl-CoA <=> 2-Methylbut-2-enoyl-CoA + H2O (R04204, EC 4.2.1.17). Catalysed by 3-hydroxyacyl-CoA dehydrogenase / enoyl-CoA hydratase / 3-hydroxybutyryl-CoA epimerase: SFV_2409; 3-hydroxyacyl-CoA dehydrogenase / enoyl-CoA hydratase / 3-hydroxybutyryl-CoA epimerase / enoyl-CoA isomerase: fadB (SFV_3654).
- (2S,3S)-3-Hydroxy-2-methylbutanoyl-CoA <=> 2-Methylacetoacetyl-CoA. (2S,3S)-3-Hydroxy-2-methylbutanoyl-CoA + NAD+ <=> 2-Methylacetoacetyl-CoA + NADH + H+ (R04203, EC 1.1.1.35). Catalysed by 3-hydroxyacyl-CoA dehydrogenase / enoyl-CoA hydratase / 3-hydroxybutyryl-CoA epimerase: SFV_2409; 3-hydroxyacyl-CoA dehydrogenase / enoyl-CoA hydratase / 3-hydroxybutyryl-CoA epimerase / enoyl-CoA isomerase: fadB.
- 2-Methylacetoacetyl-CoA => Propanoyl-CoA + Acetyl-CoA. Propanoyl-CoA + Acetyl-CoA <=> CoA + 2-Methylacetoacetyl-CoA (R00927, EC 2.3.1.16). Catalysed by acetyl-CoA acyltransferase: SFV_2410, fadA (SFV_3655).
- Acetyl-CoA <=> Acetoacetyl-CoA. 2 Acetyl-CoA <=> CoA + Acetoacetyl-CoA (R00238, EC 2.3.1.16, 2.3.1.9). Catalysed by acetyl-CoA C-acetyltransferase: yqeF (SFV_2922); acetyl-CoA acyltransferase: SFV_2410, fadA.
- 2-Methylprop-2-enoyl-CoA => (S)-3-Hydroxyisobutyryl-CoA. 2-Methylprop-2-enoyl-CoA + H2O <=> (S)-3-Hydroxyisobutyryl-CoA (R04224, EC 4.2.1.17). Catalysed by 3-hydroxyacyl-CoA dehydrogenase / enoyl-CoA hydratase / 3-hydroxybutyryl-CoA epimerase: SFV_2409; 3-hydroxyacyl-CoA dehydrogenase / enoyl-CoA hydratase / 3-hydroxybutyryl-CoA epimerase / enoyl-CoA isomerase: fadB.
- 3-Methylcrotonyl-CoA <=> 3-Hydroxyisovaleryl-CoA. 3-Hydroxyisovaleryl-CoA <=> 3-Methylcrotonyl-CoA + H2O (R04137, EC 4.2.1.17). Catalysed by 3-hydroxyacyl-CoA dehydrogenase / enoyl-CoA hydratase / 3-hydroxybutyryl-CoA epimerase: SFV_2409; 3-hydroxyacyl-CoA dehydrogenase / enoyl-CoA hydratase / 3-hydroxybutyryl-CoA epimerase / enoyl-CoA isomerase: fadB.
- L-Valine <=> 3-Methyl-2-oxobutanoic acid. L-Valine + 2-Oxoglutarate <=> 3-Methyl-2-oxobutanoic acid + L-Glutamate (R01214, EC 2.6.1.42). Catalysed by branched-chain amino acid aminotransferase: ilvE.
- L-Isoleucine <=> (S)-3-Methyl-2-oxopentanoic acid. L-Isoleucine + 2-Oxoglutarate <=> (S)-3-Methyl-2-oxopentanoic acid + L-Glutamate (R02199, EC 2.6.1.42). Catalysed by branched-chain amino acid aminotransferase: ilvE.
- L-3-Aminoisobutanoate <=> (S)-Methylmalonate semialdehyde. L-3-Aminoisobutanoate + 2-Oxoglutarate <=> (S)-Methylmalonate semialdehyde + L-Glutamate (R04188, EC 2.6.1.22). Catalysed by 4-aminobutyrate aminotransferase / (S)-3-amino-2-methylpropionate transaminase / 5-aminovalerate transaminase: gabT (SFV_2841).
